AGORA2 Campylobacter upsaliensis JV21: Vitamin B6 metabolism
Organism: Campylobacter upsaliensis JV21
7 reactions and 6 genes.

1. Erythrose 4-phosphate dehydrogenase, EC 1.2.1.72
   D-Erythrose 4-phosphate + Water + Nicotinamide adenine dinucleotide ⇌ 4-Phospho-D-erythronate + 2 proton + Nicotinamide adenine dinucleotide - reduced  (cytosol)
   Genes: 888826.3.1192.peg

2. Erythronate 4-phosphate (4per) dehydrogenase, EC 1.1.1.290
   4-Phospho-D-erythronate + Nicotinamide adenine dinucleotide ⇌ proton + Nicotinamide adenine dinucleotide - reduced + 2-Oxo-3-hydroxy-4-phosphobutanoate  (cytosol)
   Genes: 888826.3.588_4.peg

3. O-Phospho-4-hydroxy-L-threonine:2-oxoglutarate aminotransferase, EC 2.6.1.52
   L-glutamate + 2-Oxo-3-hydroxy-4-phosphobutanoate ⇌ 2-Oxoglutarate + O-Phospho-4-hydroxy-L-threonine  (cytosol)
   Genes: 888826.3.697.peg

4. 4-Hydroxy-L-threonine synthase, EC 4.2.3.1
   Water + O-Phospho-4-hydroxy-L-threonine → 4-Hydroxy-L-threonine + hydrogenphosphate  (cytosol)
   Genes: 888826.3.peg.99

5. NAD-dependent threonine 4-phosphate dehydrogenase, EC 1.1.1.262
   Nicotinamide adenine dinucleotide + O-Phospho-4-hydroxy-L-threonine ⇌ 2-Amino-3-oxo-4-phosphonooxybutyrate + proton + Nicotinamide adenine dinucleotide - reduced  (cytosol)
   Genes: 888826.3.306_6.peg

6. pyridoxine 5-phosphate synthase, EC 2.6.99.2
   3-Amino-2-oxopropyl phosphate + 1-deoxy-D-xylulose 5-phosphate → 2 Water + proton + Pyridoxine 5-phosphate + hydrogenphosphate  (cytosol)
   Genes: 888826.3.305.peg

7. Pyridoxal Kinase, EC 2.7.1.35
   ATP + Pyridoxal → ADP + proton + Pyridoxal 5-phosphate  (cytosol)